Pathway: Fatty acid metabolism - Raoultibacter timonensis
KEGG pathway rts01212
Organism: Raoultibacter timonensis (Prokaryotes > Bacteria > Actinomycetota > Raoultibacter)
Derived from the reference map by orthology, which does not show that the pathway is active here.
Class: Pathway map

Fatty acid biosynthesis, elongation (module M00083, complete in this genome)
(1) Acetyl-[acyl-carrier protein] + Malonyl-[acyl-carrier protein] => Acetoacetyl-[acp]. Acetyl-[acyl-carrier protein] + Malonyl-[acyl-carrier protein] <=> Acetoacetyl-[acp] + CO2 + Acyl-carrier protein (R04355, EC 2.3.1.179). Catalysed by 3-oxoacyl-[acyl-carrier-protein] synthase II: fabF (CE91St31_20010).
(2) Acetoacetyl-[acp] => (3R)-3-Hydroxybutanoyl-[acyl-carrier protein]. (3R)-3-Hydroxybutanoyl-[acyl-carrier protein] + NADP+ <=> Acetoacetyl-[acp] + NADPH + H+ (R04533, EC 1.1.1.100). Catalysed by 3-oxoacyl-[acyl-carrier protein] reductase: fabG_1 (CE91St31_15600), fabG_2 (CE91St31_20020).
(3) (3R)-3-Hydroxybutanoyl-[acyl-carrier protein] => But-2-enoyl-[acyl-carrier protein]. (3R)-3-Hydroxybutanoyl-[acyl-carrier protein] <=> But-2-enoyl-[acyl-carrier protein] + H2O (R04428, EC 4.2.1.59). Catalysed by 3-hydroxyacyl-[acyl-carrier-protein] dehydratase: fabZ (CE91St31_20000).
(4) But-2-enoyl-[acyl-carrier protein] => Butyryl-[acp]. Butyryl-[acp] + NAD+ <=> But-2-enoyl-[acyl-carrier protein] + NADH + H+ (R04429, EC 1.3.1.9). Catalysed by enoyl-[acyl-carrier protein] reductase II: CE91St31_20040.
(5) Butyryl-[acp] + Malonyl-[acyl-carrier protein] => 3-Oxohexanoyl-[acp]. Butyryl-[acp] + Malonyl-[acyl-carrier protein] <=> 3-Oxohexanoyl-[acp] + CO2 + Acyl-carrier protein (R04952, EC 2.3.1.179). Catalysed by 3-oxoacyl-[acyl-carrier-protein] synthase II: fabF.
(6) 3-Oxohexanoyl-[acp] => (3R)-3-Hydroxyhexanoyl-[acyl-carrier protein]. (3R)-3-Hydroxyhexanoyl-[acyl-carrier protein] + NADP+ <=> 3-Oxohexanoyl-[acp] + NADPH + H+ (R04953, EC 1.1.1.100). Catalysed by 3-oxoacyl-[acyl-carrier protein] reductase: fabG_1, fabG_2.
(7) (3R)-3-Hydroxyhexanoyl-[acyl-carrier protein] => trans-Hex-2-enoyl-[acp]. (3R)-3-Hydroxyhexanoyl-[acyl-carrier protein] <=> trans-Hex-2-enoyl-[acp] + H2O (R04954, EC 4.2.1.59). Catalysed by 3-hydroxyacyl-[acyl-carrier-protein] dehydratase: fabZ.
(8) trans-Hex-2-enoyl-[acp] => Hexanoyl-[acp]. Hexanoyl-[acp] + NAD+ <=> trans-Hex-2-enoyl-[acp] + NADH + H+ (R04955, EC 1.3.1.9). Catalysed by enoyl-[acyl-carrier protein] reductase II: CE91St31_20040.
(9) Hexanoyl-[acp] + Malonyl-[acyl-carrier protein] => 3-Oxooctanoyl-[acp]. Hexanoyl-[acp] + Malonyl-[acyl-carrier protein] <=> 3-Oxooctanoyl-[acp] + CO2 + Acyl-carrier protein (R04957, EC 2.3.1.179). Catalysed by 3-oxoacyl-[acyl-carrier-protein] synthase II: fabF.
(10) 3-Oxooctanoyl-[acp] => (3R)-3-Hydroxyoctanoyl-[acyl-carrier protein]. (3R)-3-Hydroxyoctanoyl-[acyl-carrier protein] + NADP+ <=> 3-Oxooctanoyl-[acp] + NADPH + H+ (R04536, EC 1.1.1.100). Catalysed by 3-oxoacyl-[acyl-carrier protein] reductase: fabG_1, fabG_2.
(11) (3R)-3-Hydroxyoctanoyl-[acyl-carrier protein] => trans-Oct-2-enoyl-[acp]. (3R)-3-Hydroxyoctanoyl-[acyl-carrier protein] <=> trans-Oct-2-enoyl-[acp] + H2O (R04537, EC 4.2.1.59). Catalysed by 3-hydroxyacyl-[acyl-carrier-protein] dehydratase: fabZ.
(12) trans-Oct-2-enoyl-[acp] => Octanoyl-[acp]. Octanoyl-[acp] + NAD+ <=> trans-Oct-2-enoyl-[acp] + NADH + H+ (R04958, EC 1.3.1.9). Catalysed by enoyl-[acyl-carrier protein] reductase II: CE91St31_20040.
(13) Octanoyl-[acp] + Malonyl-[acyl-carrier protein] => 3-Oxodecanoyl-[acp]. Octanoyl-[acp] + Malonyl-[acyl-carrier protein] <=> 3-Oxodecanoyl-[acp] + CO2 + Acyl-carrier protein (R04960, EC 2.3.1.179). Catalysed by 3-oxoacyl-[acyl-carrier-protein] synthase II: fabF.
(14) 3-Oxodecanoyl-[acp] => (3R)-3-Hydroxydecanoyl-[acyl-carrier protein]. (3R)-3-Hydroxydecanoyl-[acyl-carrier protein] + NADP+ <=> 3-Oxodecanoyl-[acp] + NADPH (R04534, EC 1.1.1.100). Catalysed by 3-oxoacyl-[acyl-carrier protein] reductase: fabG_1, fabG_2.
(15) (3R)-3-Hydroxydecanoyl-[acyl-carrier protein] => trans-Dec-2-enoyl-[acp]. (3R)-3-Hydroxydecanoyl-[acyl-carrier protein] <=> trans-Dec-2-enoyl-[acp] + H2O (R04535, EC 4.2.1.59). Catalysed by 3-hydroxyacyl-[acyl-carrier-protein] dehydratase: fabZ.
(16) trans-Dec-2-enoyl-[acp] => Decanoyl-[acp]. Decanoyl-[acp] + NAD+ <=> trans-Dec-2-enoyl-[acp] + NADH + H+ (R04961, EC 1.3.1.9). Catalysed by enoyl-[acyl-carrier protein] reductase II: CE91St31_20040.
(17) Decanoyl-[acp] + Malonyl-[acyl-carrier protein] => 3-Oxododecanoyl-[acp]. Decanoyl-[acp] + Malonyl-[acyl-carrier protein] <=> 3-Oxododecanoyl-[acp] + CO2 + Acyl-carrier protein (R04963, EC 2.3.1.179). Catalysed by 3-oxoacyl-[acyl-carrier-protein] synthase II: fabF.
(18) 3-Oxododecanoyl-[acp] => (3R)-3-Hydroxydodecanoyl-[acyl-carrier protein]. (3R)-3-Hydroxydodecanoyl-[acyl-carrier protein] + NADP+ <=> 3-Oxododecanoyl-[acp] + NADPH + H+ (R04964, EC 1.1.1.100). Catalysed by 3-oxoacyl-[acyl-carrier protein] reductase: fabG_1, fabG_2.
(19) (3R)-3-Hydroxydodecanoyl-[acyl-carrier protein] => trans-Dodec-2-enoyl-[acp]. (3R)-3-Hydroxydodecanoyl-[acyl-carrier protein] <=> trans-Dodec-2-enoyl-[acp] + H2O (R04965, EC 4.2.1.59). Catalysed by 3-hydroxyacyl-[acyl-carrier-protein] dehydratase: fabZ.
(20) trans-Dodec-2-enoyl-[acp] => Dodecanoyl-[acyl-carrier protein]. Dodecanoyl-[acyl-carrier protein] + NAD+ <=> trans-Dodec-2-enoyl-[acp] + NADH + H+ (R04724, EC 1.3.1.9). Catalysed by enoyl-[acyl-carrier protein] reductase II: CE91St31_20040.
(21) Dodecanoyl-[acyl-carrier protein] + Malonyl-[acyl-carrier protein] => 3-Oxotetradecanoyl-[acp]. Dodecanoyl-[acyl-carrier protein] + Malonyl-[acyl-carrier protein] <=> 3-Oxotetradecanoyl-[acp] + CO2 + Acyl-carrier protein (R04726, EC 2.3.1.179). Catalysed by 3-oxoacyl-[acyl-carrier-protein] synthase II: fabF.
(22) 3-Oxotetradecanoyl-[acp] => (3R)-3-Hydroxytetradecanoyl-[acyl-carrier protein]. (3R)-3-Hydroxytetradecanoyl-[acyl-carrier protein] + NADP+ <=> 3-Oxotetradecanoyl-[acp] + NADPH + H+ (R04566, EC 1.1.1.100). Catalysed by 3-oxoacyl-[acyl-carrier protein] reductase: fabG_1, fabG_2.
(23) (3R)-3-Hydroxytetradecanoyl-[acyl-carrier protein] => trans-Tetradec-2-enoyl-[acp]. (3R)-3-Hydroxytetradecanoyl-[acyl-carrier protein] <=> trans-Tetradec-2-enoyl-[acp] + H2O (R04568, EC 4.2.1.59). Catalysed by 3-hydroxyacyl-[acyl-carrier-protein] dehydratase: fabZ.
(24) trans-Tetradec-2-enoyl-[acp] => Tetradecanoyl-[acp]. Tetradecanoyl-[acp] + NAD+ <=> trans-Tetradec-2-enoyl-[acp] + NADH + H+ (R04966, EC 1.3.1.9). Catalysed by enoyl-[acyl-carrier protein] reductase II: CE91St31_20040.
(25) Tetradecanoyl-[acp] + Malonyl-[acyl-carrier protein] => 3-Oxohexadecanoyl-[acp]. Tetradecanoyl-[acp] + Malonyl-[acyl-carrier protein] <=> 3-Oxohexadecanoyl-[acp] + CO2 + Acyl-carrier protein (R04968, EC 2.3.1.179). Catalysed by 3-oxoacyl-[acyl-carrier-protein] synthase II: fabF.
(26) 3-Oxohexadecanoyl-[acp] => (3R)-3-Hydroxypalmitoyl-[acyl-carrier protein]. (3R)-3-Hydroxypalmitoyl-[acyl-carrier protein] + NADP+ <=> 3-Oxohexadecanoyl-[acp] + NADPH + H+ (R04543, EC 1.1.1.100). Catalysed by 3-oxoacyl-[acyl-carrier protein] reductase: fabG_1, fabG_2.
(27) (3R)-3-Hydroxypalmitoyl-[acyl-carrier protein] => trans-Hexadec-2-enoyl-[acp]. (3R)-3-Hydroxypalmitoyl-[acyl-carrier protein] <=> trans-Hexadec-2-enoyl-[acp] + H2O (R04544, EC 4.2.1.59). Catalysed by 3-hydroxyacyl-[acyl-carrier-protein] dehydratase: fabZ.
(28) trans-Hexadec-2-enoyl-[acp] => Hexadecanoyl-[acp]. Hexadecanoyl-[acp] + NAD+ <=> trans-Hexadec-2-enoyl-[acp] + NADH + H+ (R04969, EC 1.3.1.9). Catalysed by enoyl-[acyl-carrier protein] reductase II: CE91St31_20040.

Fatty acid biosynthesis, initiation (module M00082, partly present)
(1) Acetyl-CoA => Malonyl-CoA. ATP + Acetyl-CoA + HCO3- <=> ADP + Orthophosphate + Malonyl-CoA (R00742, EC 6.4.1.2). Catalysed by acetyl-CoA carboxylase, biotin carboxylase subunit: accC_1 (CE91St31_27120), accC_2 (CE91St31_30200); acetyl-CoA carboxylase biotin carboxyl carrier protein: accB (CE91St31_30190).
(2) Malonyl-CoA => Malonyl-[acyl-carrier protein]. Malonyl-CoA + Acyl-carrier protein <=> CoA + Malonyl-[acyl-carrier protein] (R01626, EC 2.3.1.39). Catalysed by [acyl-carrier-protein] S-malonyltransferase: fabD (CE91St31_20030).
(3) From the substrate of step 1: Acetyl-CoA => Acetyl-[acyl-carrier protein]. Reaction R01624. No gene is listed for this step.
(4) Acetyl-[acyl-carrier protein] + Malonyl-[acyl-carrier protein] => Acetoacetyl-[acp]. Reaction R04355 (fabF), as in step 1 of module M00083.
* Alternative to steps 3-4: Acetyl-CoA + Malonyl-[acyl-carrier protein] => Acetoacetyl-[acp]. Acetyl-CoA + Malonyl-[acyl-carrier protein] <=> Acetoacetyl-[acp] + CoA + CO2 (R10707, EC 2.3.1.180). Catalysed by 3-oxoacyl-[acyl-carrier-protein] synthase III: fabH (CE91St31_30820).

Further reactions
* Hexadecanoyl-[acp] => 3-Oxostearoyl-[acp]. Hexadecanoyl-[acp] + Malonyl-[acyl-carrier protein] <=> 3-Oxostearoyl-[acp] + Acyl-carrier protein + CO2 (R07762, EC 2.3.1.179). Catalysed by 3-oxoacyl-[acyl-carrier-protein] synthase II: fabF.
* 3-Oxostearoyl-[acp] => (3R)-3-Hydroxyoctadecanoyl-[acyl-carrier protein]. 3-Oxostearoyl-[acp] + NADPH + H+ <=> (3R)-3-Hydroxyoctadecanoyl-[acyl-carrier protein] + NADP+ (R07763, EC 1.1.1.100). Catalysed by 3-oxoacyl-[acyl-carrier protein] reductase: fabG_1, fabG_2.
* (3R)-3-Hydroxyoctadecanoyl-[acyl-carrier protein] => (2E)-Octadecenoyl-[acp]. (3R)-3-Hydroxyoctadecanoyl-[acyl-carrier protein] <=> (2E)-Octadecenoyl-[acp] + H2O (R07764, EC 2.3.1.-, 4.2.1.-). Catalysed by 3-hydroxyacyl-[acyl-carrier-protein] dehydratase: fabZ.
* (2E)-Octadecenoyl-[acp] => Octadecanoyl-[acyl-carrier protein]. (2E)-Octadecenoyl-[acp] + NADH + H+ <=> Octadecanoyl-[acyl-carrier protein] + NAD+ (R07765, EC 1.3.1.9). Catalysed by enoyl-[acyl-carrier protein] reductase II: CE91St31_20040.

Modules complete in this genome
* Fatty acid biosynthesis, elongation (M00083)
